One subsystem of AGORA2 Klebsiella pneumoniae subsp pneumoniae KPNIH5, a genome-scale metabolic model of Klebsiella pneumoniae subsp pneumoniae KPNIH5, version 2.01: 39 reactions and 42 genes.
Reactions are grouped by the subsystem they have in other AGORA2 strains.

- CMP + 2 H+ + Plasmenylethanolamine ⇌ 1-Alkenyl-2-acylglycerol + CDP-ethanolamine(1-) in the cytoplasm. R07384, encoded by WP_002888562.1 or KPNIH5_RS22260.
- Ethanolamine → Acetaldehyde + Ammonium in the cytoplasm. Ethanolamine ammonia-lyase (EC 4.3.1.7), encoded by KPNIH5_RS22555 or KPNIH5_RS09590 or KPNIH5_RS22550 or KPNIH5_RS09595 or KPNIH5_RS23975 or WP_004150804.1.
- Ethanolamine + phosphate → (2-Aminoethyl)phosphonate + Hydrogen peroxide in the cytoplasm. Ethanolamine phosphorylase (EC 4.99.1.-), encoded by KPNIH5_RS16745 or KPNIH5_RS20610 or KPNIH5_RS02045.
- Acetyl-CoA + D-Glucosamine 1-phosphate → N-Acetyl-D-glucosamine 1-phosphate + CoA + H+ in the cytoplasm. glucosamine-1-phosphate N-acetyltransferase (EC 2.3.1.157), encoded by 1087444.3.2981_5_4.peg.
- ATP + Ammonium + Undecaprenyl-diphospho-N-acetylmuramoyl-(N-acetylglucosamine)-L-alanyl-D-glutamyl-L-lysyl-D-alanyl-D-alanine → ADP + H+ + phosphate + Undecaprenyl-diphospho-N-acetylmuramoyl-(N-acetylglucosamine)-L-alanyl-D-glutaminyl-L-lysyl-D-alanyl-D-alanine in the cytoplasm. glutamine synthetase (uaaAgld) (EC 6.3.1.2), encoded by KPNIH5_RS12925.
- Glycerol 3-phosphate + fa6coa,Iso-C16:0 CoA Isohexadecanoyl-CoA ⇌ 1-hexadecanoyl-sn-glycerol 3-phosphate + CoA in the cytoplasm. Hexadecanoyl(palmitoyl)-glycerol-3-phosphate O-acyltransferase, encoded by KPNIH5_RS15035 or WP_002916866.1 or (KPNIH5_RS27335 and KPNIH5_RS0127835).
- D-Glucosamine 1-phosphate ⇌ D-Glucosamine 6-phosphate in the cytoplasm. phosphoglucosamine mutase (EC 5.4.2.10), encoded by 1087444.3.195_3.peg.
- Glycerol 3-phosphate + Stearoyl-CoA (n-C18:0CoA) → 1-octadecanoyl-sn-glycerol 3-phosphate + CoA in the cytoplasm. Stearoyl-glycerol-3-phosphate O-acyltransferase, encoded by KPNIH5_RS15035 or WP_002916866.1 or (KPNIH5_RS27335 and KPNIH5_RS0127835).
- Glycerol 3-phosphate + Tetradecanoyl-CoA (n-C14:0CoA) ⇌ 1-tetradecanoyl-sn-glycerol 3-phosphate + CoA in the cytoplasm. Tetradecanoyl-CoA(myristoyl)-glycerol-3-phosphate O-acyltransferase, encoded by KPNIH5_RS15035 or WP_002916866.1 or (KPNIH5_RS0127835 and KPNIH5_RS27335).
- dTDP-4-dehydro-6-deoxy-alpha-D-glucose(2-) + L-glutamate → 2-Oxoglutarate + dTDP-4-amino-4,6-dideoxy-D-galactose in the cytoplasm. dTDP-4-amino-4,6-dideoxy-D-glucose transaminase (EC 2.6.1.59), encoded by KPNIH5_RS08185.
- Acetyl-CoA + dTDP-4-amino-4,6-dideoxy-D-galactose → CoA + dTDP-4-acetamido-4,6-dideoxy-D-galactose + H+ in the cytoplasm. dTDP-4-amino-4,6-dideoxy-D-glucose acetyltransferase (EC 2.3.1.210), encoded by KPNIH5_RS08190.
- dTDP-4-dehydro-6-deoxy-alpha-D-glucose(2-) → dTDP-4-dehydro-6-deoxy-L-mannose(2-) in the cytoplasm. DTDP-4-Dehydrorhamnose 3, 5-Epimerase (EC 5.1.3.13), encoded by KPNIH5_RS02305 or WP_004152484.1.
- Myristoyllipoteichoic acid (n=24), linked, unsubstituted + 24 UDP-N-acetyl-alpha-D-glucosamine(2-) ⇌ 24 H+ + Myristoyllipoteichoic acid (n=24), linked, N-acetyl-D-glucosamine + 24 UDP in the cytoplasm. myristoyl-lipoteichoic acid synthesis (n=24), linked, N-acetylglucosamine substituted (EC 2.7.8.-), encoded by KPNIH5_RS09765 or KPNIH5_RS08220.
- Palmitoyllipoteichoic acid (n=24), linked, unsubstituted + 24 UDP-N-acetyl-alpha-D-glucosamine(2-) ⇌ 24 H+ + Palmitoyllipoteichoic acid (n=24), linked, N-acetyl-D-glucosamine + 24 UDP in the cytoplasm. palmitoyl-lipoteichoic acid synthesis (n=24), linked, N-acetylglucosamine substituted (EC 2.7.8.-), encoded by KPNIH5_RS09765 or KPNIH5_RS08220.
- Stearoyllipoteichoic acid (n=24), linked, unsubstituted + 24 UDP-N-acetyl-alpha-D-glucosamine(2-) ⇌ 24 H+ + Stearoyllipoteichoic acid (n=24), linked, N-acetyl-D-glucosamine + 24 UDP in the cytoplasm. stearoyl-lipoteichoic acid synthesis (n=24), linked, N-acetylglucosamine substituted (EC 2.7.8.-), encoded by KPNIH5_RS08220 or KPNIH5_RS09765.
- Anteisopentadecanoyllipoteichoic acid (n=24), linked, unsubstituted + 24 UDP-N-acetyl-alpha-D-glucosamine(2-) ⇌ Anteisopentadecanoyllipoteichoic acid (n=24), linked, N-acetyl-D-glucosamine + 24 H+ + 24 UDP in the cytoplasm. anteisopentadecanoyl-lipoteichoic acid synthesis (n=24), linked, N-acetylglucosamine substituted (EC 2.7.8.-), encoded by KPNIH5_RS08220 or KPNIH5_RS09765.
- Anteisoheptadecanoyllipoteichoic acid (n=24), linked, unsubstituted + 24 UDP-N-acetyl-alpha-D-glucosamine(2-) ⇌ Anteisoheptadecanoyllipoteichoic acid (n=24), linked, N-acetyl-D-glucosamine + 24 H+ + 24 UDP in the cytoplasm. anteisoheptadecanoyl-lipoteichoic acid synthesis (n=24), linked, N-acetylglucosamine substituted (EC 2.7.8.-), encoded by KPNIH5_RS09765 or KPNIH5_RS08220.
- Isotetradecanoyllipoteichoic acid (n=24), linked, unsubstituted + 24 UDP-N-acetyl-alpha-D-glucosamine(2-) ⇌ 24 H+ + Isotetradecanoyllipoteichoic acid (n=24), linked, N-acetyl-D-glucosamine + 24 UDP in the cytoplasm. isotetradecanoyl-lipoteichoic acid synthesis (n=24), linked, N-acetylglucosamine substituted (EC 2.7.8.-), encoded by KPNIH5_RS08220 or KPNIH5_RS09765.
- Isopentadecanoyllipoteichoic acid (n=24), linked, unsubstituted + 24 UDP-N-acetyl-alpha-D-glucosamine(2-) ⇌ 24 H+ + Isopentadecanoyllipoteichoic acid (n=24), linked, N-acetyl-D-glucosamine + 24 UDP in the cytoplasm. isopentadecanoyl-lipoteichoic acid synthesis (n=24), linked, N-acetylglucosamine substituted (EC 2.7.8.-), encoded by KPNIH5_RS09765 or KPNIH5_RS08220.
- Isohexadecanoyllipoteichoic acid (n=24), linked, unsubstituted + 24 UDP-N-acetyl-alpha-D-glucosamine(2-) ⇌ 24 H+ + Isohexadecanoyllipoteichoic acid (n=24), linked, N-acetyl-D-glucosamine + 24 UDP in the cytoplasm. isohexadecanoyl-lipoteichoic acid synthesis (n=24), linked, N-acetylglucosamine substituted (EC 2.7.8.-), encoded by KPNIH5_RS08220 or KPNIH5_RS09765.
- Isoheptadecanoyllipoteichoic acid (n=24), linked, unsubstituted + 24 UDP-N-acetyl-alpha-D-glucosamine(2-) ⇌ 24 H+ + Isoheptadecanoyllipoteichoic acid (n=24), linked, N-acetyl-D-glucosamine + 24 UDP in the cytoplasm. isoheptadecanoyl-lipoteichoic acid synthesis (n=24), linked, N-acetylglucosamine substituted (EC 2.7.8.-), encoded by KPNIH5_RS09765 or KPNIH5_RS08220.
- H+ + NADPH + UDP-N-acetyl-3-O-(1-carboxyvinyl)-D-glucosamine → NADP+ + UDP-N-acetylmuramate in the cytoplasm. UDP-N-acetylenolpyruvoylglucosamine reductase (EC 1.1.1.158), encoded by KPNIH5_RS00715 or WP_002883510.1.
- L-alanine + ATP + UDP-N-acetylmuramate → ADP + H+ + phosphate + UDP-N-acetylmuramoyl-L-alanine in the cytoplasm. UDP-N-acetylmuramoyl-L-alanine synthetase (EC 6.3.2.8), encoded by KPNIH5_RS22280 or WP_002895648.1 or WP_002903703.1.
- ATP + D-Glutamate + UDP-N-acetylmuramoyl-L-alanine → ADP + H+ + phosphate + UDP-N-acetylmuramoyl-L-alanyl-D-glutamate in the cytoplasm. UDP-N-acetylmuramoyl-L-alanyl-D-glutamate synthetase (EC 6.3.2.9), encoded by KPNIH5_RS22265.
- ATP + L-lysine + UDP-N-acetylmuramoyl-L-alanyl-D-glutamate ⇌ ADP + H+ + phosphate + UDP-N-acetylmuramoyl-L-alanyl-alpha-D-glutamyl-L-lysine in the cytoplasm. UDP-N-acetylmuramoyl-L-alanyl-D-glutamate:L-lysine ligase, encoded by WP_002916490.1 or KPNIH5_RS19040.
- meso-2,6-Diaminoheptanedioate + ATP + UDP-N-acetylmuramoyl-L-alanyl-D-glutamate → ADP + H+ + phosphate + UDP-N-acetylmuramoyl-L-alanyl-D-gamma-glutamyl-meso-2,6-diaminopimelate in the cytoplasm. UDP-N-acetylmuramoyl-L-alanyl-D-glutamyl-meso-2,6-diaminopimelate synthetase (EC 6.3.2.13), encoded by KPNIH5_RS22250.
- D-Alanyl-D-alanine + ATP + UDP-N-acetylmuramoyl-L-alanyl-D-gamma-glutamyl-meso-2,6-diaminopimelate → ADP + H+ + phosphate + UDP-N-acetylmuramoyl-L-alanyl-D-glutamyl-meso-2,6-diaminopimeloyl-D-alanyl-D-alanine in the cytoplasm. UDP-N-acetylmuramoyl-L-alanyl-D-glutamyl-meso-2,6-diaminopimeloyl-D-alanyl-D-alanine synthetase (EC 6.3.2.15), no gene assigned.
- Undecaprenyl phosphate + UDP-N-acetylmuramoyl-L-alanyl-D-glutamyl-meso-2,6-diaminopimeloyl-D-alanyl-D-alanine → Undecaprenyl-diphospho-N-acetylmuramoyl-L-alanyl-D-glutamyl-meso-2,6-diaminopimeloyl-D-alanyl-D-alanine + UMP in the cytoplasm. phospho-N-acetylmuramoyl-pentapeptide-transferase (meso-2,6-diaminopimelate) (EC 2.7.8.13), encoded by WP_002888562.1 or KPNIH5_RS22260.
- UDP-N-acetyl-alpha-D-glucosamine(2-) + Undecaprenyl-diphospho-N-acetylmuramoyl-L-alanyl-D-glutamyl-meso-2,6-diaminopimeloyl-D-alanyl-D-alanine → H+ + Undecaprenyl-diphospho-N-acetylmuramoyl-(N-acetylglucosamine)-L-ala-D-glu-meso-2,6-diaminopimeloyl-D-ala-D-ala + UDP in the cytoplasm. UDP-N-acetylglucosamine-N-acetylmuramyl-(pentapeptide)pyrophosphoryl-undecaprenol N-acetylglucosamine transferase (EC 2.4.1.227), encoded by KPNIH5_RS22275 or WP_002888566.1.
- ATP + Ammonium + Undecaprenyl-diphospho-N-acetylmuramoyl-(N-acetylglucosamine)-L-ala-D-glu-meso-2,6-diaminopimeloyl-D-ala-D-ala → ADP + H+ + phosphate + Undecaprenyl-diphospho-N-acetylmuramoyl-(N-acetylglucosamine)-L-alanyl-D-glutaminyl-meso-2,6-diaminopimeloyl-D-alanyl-D-alanine in the cytoplasm. glutamine synthetase (uaagmda) (EC 6.3.1.2), encoded by KPNIH5_RS12925.
- Peptidoglycan polymer (n-1 subunits) + H+ + Undecaprenyl-diphospho-N-acetylmuramoyl-(N-acetylglucosamine)-L-ala-D-glu-meso-2,6-diaminopimeloyl-D-ala-D-ala → Peptidoglycan polymer (n subunits) + CO2 + Undecaprenyl diphosphate in the cytoplasm. Peptidoglycan subunit synthesis, encoded by KPNIH5_RS20675 or KPNIH5_RS11370.
- H2O + Undecaprenyl diphosphate → H+ + phosphate + Undecaprenyl phosphate in the cytoplasm. undecaprenyl-diphosphatase (EC 3.6.1.27), encoded by WP_004144532.1 or KPNIH5_RS27345 or WP_004141974.1.
- UDP-N-acetyl-alpha-D-glucosamine(2-) + Undecaprenyl phosphate → UMP + Undecaprenyl diphospho N-acetyl-glucosamine in the cytoplasm. UDP-N-acetylglucosamine:undecaprenylphosphate N-acetylglucosamine -1-phosphate transferase (EC 2.7.8.33), encoded by KPNIH5_RS09765 or KPNIH5_RS08220.
- UDP-N-acetylmuramoyl-L-alanyl-gamma-D-glutamyl-L-lysyl-D-alanyl-D-alanine + Undecaprenyl phosphate → Undecaprenyl-diphospho-N-acetylmuramoyl-L-alanyl-gamma-D-glutamyl-L-lysyl-D-alanyl-D-alanine + UMP in the cytoplasm. phospho-N-acetylmuramoyl-pentapeptide-transferase (gamma-glutamate) (EC 2.7.8.13), encoded by KPNIH5_RS22260 or WP_002888562.1.
- Undecaprenyl-diphospho-N-acetylmuramoyl-L-alanyl-gamma-D-glutamyl-L-lysyl-D-alanyl-D-alanine + UDP-N-acetyl-alpha-D-glucosamine(2-) → H+ + Undecaprenyl-diphospho-N-acetylmuramoyl-(N-acetylglucosamine)-L-alanyl-gamma-D-glutamyl-L-lysyl-D-alanyl-D-alanine + UDP in the cytoplasm. UDP-N-acetylglucosamine-N-acetylmuramyl-(pentapeptide)pyrophosphoryl-undecaprenol N-acetylglucosamine transferase (EC 2.4.1.227), encoded by KPNIH5_RS22275 or WP_002888566.1.
- ATP + Ammonium + Undecaprenyl-diphospho-N-acetylmuramoyl-(N-acetylglucosamine)-L-alanyl-gamma-D-glutamyl-L-lysyl-D-alanyl-D-alanine → ADP + H+ + phosphate + Undecaprenyl-diphospho-N-acetylmuramoyl-(N-acetylglucosamine)-L-alanyl-D-isoglutaminyl-L-lysyl-D-alanyl-D-alanine in the cytoplasm. glutamine synthetase (uaaGgla) (EC 6.3.1.2), encoded by KPNIH5_RS12925.
- H+ + NADH + UDP-N-acetyl-3-O-(1-carboxyvinyl)-D-glucosamine → NAD+ + UDP-N-acetylmuramate in the cytoplasm. UDP-N-acetylmuramate:NADP+ oxidoreductase, encoded by WP_002883510.1.
- Farnesyl diphosphate + 8 Isopentenyl diphosphate → 8 Diphosphate + Undecaprenyl diphosphate in the cytoplasm. Undecaprenyl diphosphate synthase (EC 2.5.1.31), encoded by KPNIH5_RS11255.
- 2-Octaprenyl-6-methoxy-1,4-benzoquinone + S-Adenosyl-L-methionine → 2-Octaprenyl-3-methyl-6-methoxy-1,4-benzoquinone + S-Adenosyl-L-homocysteine + H+ in the cytoplasm. URFGTT (EC 2.1.1.-), encoded by 1087444.3.4018_13.peg.

Subsystem: Cell wall biosynthesis